UDP-alpha-D-galactose biosynthesis in an organism or community that the file does not name
Subsystem of output (mishakula-group/BioEMMA_article), a genome-scale metabolic model of an organism or community that the file does not name. It holds 3 reactions and 1 gene.

1. UDPglucose 4-epimerase (rxn00214_c0), EC 5.1.3.2
   UDP-glucose ⇌ UDP-galactose  (cytosol)
   Genes: GJPNBCKF_00644
   MetaNetX MNXR105057

2. UDP-N-acetyl-D-glucosamine 4-epimerase (rxn00295_c0), EC 5.1.3.2
   UDP-N-acetylglucosamine ⇌ UDP-N-acetyl-D-galactosamine  (cytosol)
   Genes: GJPNBCKF_00644
   KEGG R00418; MetaNetX MNXR105027

3. dTDPglucose 4-epimerase (rxn02138_c0), EC 5.1.3.2
   dTDPglucose ⇌ dTDP-galactose  (cytosol)
   Genes: GJPNBCKF_00644
   KEGG R02984; MetaNetX MNXR107867